NAD salvage pathway V (PNC V cycle) in an organism or community that the file does not name
Subsystem of output_orthofinder_from_IAI1 (PaulineGHG/aucomana), a genome-scale metabolic model of an organism or community that the file does not name. It holds 4 reactions and 4 genes.

- nicotinamide + H2O => ammonium + nicotinate in the cytosol. nicotinamidase/pyrazinamidase, encoded by EcHS_A1852.
- nicotinate + ATP + 5-phospho-α-D-ribose 1-diphosphate + H2O => β-nicotinate D-ribonucleotide + diphosphate + ADP + phosphate in the cytosol. nicotinate phosphoribosyltransferase, encoded by EcHS_A1039.
- β-nicotinate D-ribonucleotide + ATP + H+ => diphosphate + nicotinate adenine dinucleotide in the cytosol. nicotinic acid mononucleotide adenylyltransferase, NAD(P)-dependent, encoded by EcHS_A0691.
- ATP + L-glutamine + nicotinate adenine dinucleotide + H2O => H+ + L-glutamate + AMP + diphosphate + NAD+ in the cytosol. NAD synthetase, NH3/glutamine-dependent, encoded by EcHS_A1822.

Genes: EcHS_A1822, EcHS_A0691, EcHS_A1852, EcHS_A1039